Sulfur relay system - Rhizobium etli bv. mimosae IE4771
KEGG pathway rei04122
Organism: Rhizobium etli bv. mimosae IE4771 (Prokaryotes > Bacteria > Alphaproteobacteria > Rhizobium)
Genes are placed on KEGG's reference pathway by orthology. The organism may not use every step.
Class: Genetic Information Processing > Folding, sorting and degradation

## Interactions and regulation (reference wiring, genes placed by orthology)
- nifS/IE4771_CH02394 [iscS] activates sseA.
- nifS/IE4771_CH02394 [iscS] activates IE4771_CH04147 [tusA].
- IE4771_CH01530 [moaD] activates moaE.

## Genes
- IE4771_CH02394: cysteine desulfurase protein [K04487; EC 2.8.1.7]
- nifS (IE4771_PB00187): cysteine desulfurase [K04487; EC 2.8.1.7]
- sseA (IE4771_CH01857): 3-mercaptopyruvate sulfurtransferase [K01011; EC 2.8.1.1, 2.8.1.2]
- IE4771_CH04147: sulfurtransferase TusA-like protein [K04085; EC 2.8.1.-]
- mnmA (IE4771_CH03741): tRNA-specific 2-thiouridylase MnmA [K00566; EC 2.8.1.13]
- moaE (IE4771_CH01529): molybdopterin synthase catalytic subunit [K03635; EC 2.8.1.12]
- moaA-1 (IE4771_CH02522): molybdenum cofactor biosynthesis protein A 1 [K03639; EC 4.1.99.22]
- moaA-2 (IE4771_PB00054): molybdenum cofactor biosynthesis protein A 2 [K03639; EC 4.1.99.22]
- IE4771_CH01530: molybdopterin synthase sulfur carrier subunit MoaD-like protein [K03636]
- moaC (IE4771_CH02278): molybdenum cofactor biosynthesis protein C [K03637; EC 4.6.1.17]
- moaB (IE4771_CH00912): molybdenum cofactor biosynthesis protein B [K03638; EC 2.7.7.75]
- thiS-2 (IE4771_PE00433): thiamine biosynthesis sulfur carrier protein ThiS 2 [K03154]
- thiS-1 (IE4771_PB00102): thiamin biosynthesis sulfur carrier protein ThiS 1 [K03154]
